Biosynthesis of amino acids - Limnoglobus roseus
KEGG pathway lrs01230
Organism: Limnoglobus roseus (Prokaryotes > Bacteria > Planctomycetota > Limnoglobus)
The steps and any description are KEGG's general ones. This genome's genes are matched to them by orthology.
Class: Pathway map

This map presents a modular architecture of the biosynthesis pathways of twenty amino acids, which may be viewed as consisting of the core part and its extensions. The core part is the KEGG module for conversion of three-carbon compounds from glyceraldehyde-3P to pyruvate, together with the pathways around serine and glycine. This KEGG module is the most conserved one in the KEGG MODULE database and is found in almost all the completely sequenced genomes. The extensions are the pathways containing the reaction modules RM001, RM033, RM032, and RM002 for biosynthesis of branched-chain amino acids (left) and basic amino acids (bottom), and the pathways for biosynthesis of histidine and aromatic amino acids (top right). It is interesting to note that the so-called essential amino acids that cannot be synthesized in human and other organisms generally appear in these extensions. Furthermore, the bottom extension of basic amino acids appears to be most divergent containing multiple pathways for lysine biosynthesis and multiple gene sets for arginine biosynthesis.

Valine/isoleucine biosynthesis, pyruvate => valine / 2-oxobutanoate => isoleucine (module M00019, complete in this genome):
1) Pyruvate => (S)-2-Acetolactate. (S)-2-Acetolactate + CO2 <=> 2 Pyruvate (R00226, EC 2.2.1.6). Catalysed by acetolactate synthase I/II/III large subunit: ilvB (PX52LOC_00391), PX52LOC_06768; acetolactate synthase I/III small subunit: PX52LOC_05116.
2) (S)-2-Acetolactate <=> 3-Hydroxy-3-methyl-2-oxobutanoic acid (R05071, EC 1.1.1.86). Catalysed by ketol-acid reductoisomerase: ilvC (PX52LOC_05492).
3) 3-Hydroxy-3-methyl-2-oxobutanoic acid => (R)-2,3-Dihydroxy-3-methylbutanoate. (R)-2,3-Dihydroxy-3-methylbutanoate + NADP+ <=> 3-Hydroxy-3-methyl-2-oxobutanoic acid + NADPH + H+ (R04440, EC 1.1.1.86). Catalysed by ketol-acid reductoisomerase: ilvC.
Alternative to steps 2-3: (S)-2-Acetolactate => (R)-2,3-Dihydroxy-3-methylbutanoate. (R)-2,3-Dihydroxy-3-methylbutanoate + NADP+ <=> (S)-2-Acetolactate + NADPH + H+ (R04439, EC 1.1.1.86). Catalysed by ketol-acid reductoisomerase: ilvC.
4) (R)-2,3-Dihydroxy-3-methylbutanoate => 3-Methyl-2-oxobutanoic acid. (R)-2,3-Dihydroxy-3-methylbutanoate <=> 3-Methyl-2-oxobutanoic acid + H2O (R04441, EC 4.2.1.9). Catalysed by dihydroxy-acid dehydratase: ilvD (PX52LOC_07246).
5) 3-Methyl-2-oxobutanoic acid <=> L-Valine. L-Valine + 2-Oxoglutarate <=> 3-Methyl-2-oxobutanoic acid + L-Glutamate (R01214, EC 2.6.1.42). Catalysed by branched-chain amino acid aminotransferase: PX52LOC_02721, ilvE_2 (PX52LOC_05000).
6) New starting compound: 2-Oxobutanoate => (S)-2-Aceto-2-hydroxybutanoate. Pyruvate + 2-Oxobutanoate <=> (S)-2-Aceto-2-hydroxybutanoate + CO2 (R08648, EC 2.2.1.6). Catalysed by acetolactate synthase I/II/III large subunit: ilvB, PX52LOC_06768; acetolactate synthase I/III small subunit: PX52LOC_05116.
7) (S)-2-Aceto-2-hydroxybutanoate <=> (R)-3-Hydroxy-3-methyl-2-oxopentanoate (R05069, EC 1.1.1.86). Catalysed by ketol-acid reductoisomerase: ilvC.
8) (R)-3-Hydroxy-3-methyl-2-oxopentanoate => (R)-2,3-Dihydroxy-3-methylpentanoate. (R)-2,3-Dihydroxy-3-methylpentanoate + NADP+ <=> (R)-3-Hydroxy-3-methyl-2-oxopentanoate + NADPH + H+ (R05068, EC 1.1.1.86). Catalysed by ketol-acid reductoisomerase: ilvC.
9) (R)-2,3-Dihydroxy-3-methylpentanoate => (S)-3-Methyl-2-oxopentanoic acid. (R)-2,3-Dihydroxy-3-methylpentanoate <=> (S)-3-Methyl-2-oxopentanoic acid + H2O (R05070, EC 4.2.1.9). Catalysed by dihydroxy-acid dehydratase: ilvD.
10) (S)-3-Methyl-2-oxopentanoic acid <=> L-Isoleucine. L-Isoleucine + 2-Oxoglutarate <=> (S)-3-Methyl-2-oxopentanoic acid + L-Glutamate (R02199, EC 2.6.1.42). Catalysed by branched-chain amino acid aminotransferase: PX52LOC_02721, ilvE_2.

Lysine biosynthesis, DAP aminotransferase pathway, aspartate => lysine (module M00527, complete in this genome):
1) L-Aspartate => 4-Phospho-L-aspartate. ATP + L-Aspartate <=> ADP + 4-Phospho-L-aspartate (R00480, EC 2.7.2.4). Catalysed by aspartate kinase: PX52LOC_05476.
2) 4-Phospho-L-aspartate => L-Aspartate 4-semialdehyde. L-Aspartate 4-semialdehyde + Orthophosphate + NADP+ <=> 4-Phospho-L-aspartate + NADPH + H+ (R02291, EC 1.2.1.11). Catalysed by aspartate-semialdehyde dehydrogenase: PX52LOC_01289.
3) L-Aspartate 4-semialdehyde => (2S,4S)-4-Hydroxy-2,3,4,5-tetrahydrodipicolinate. L-Aspartate 4-semialdehyde + Pyruvate <=> (2S,4S)-4-Hydroxy-2,3,4,5-tetrahydrodipicolinate + H2O (R10147, EC 4.3.3.7). Catalysed by 4-hydroxy-tetrahydrodipicolinate synthase: PX52LOC_01581.
4) (2S,4S)-4-Hydroxy-2,3,4,5-tetrahydrodipicolinate => 2,3,4,5-Tetrahydrodipicolinate. 2,3,4,5-Tetrahydrodipicolinate + NAD+ + H2O <=> (2S,4S)-4-Hydroxy-2,3,4,5-tetrahydrodipicolinate + NADH + H+ (R04198, EC 1.17.1.8). Catalysed by 4-hydroxy-tetrahydrodipicolinate reductase: PX52LOC_00139. Alternatively: 2,3,4,5-Tetrahydrodipicolinate + NADP+ + H2O <=> (2S,4S)-4-Hydroxy-2,3,4,5-tetrahydrodipicolinate + NADPH + H+ (R04199, EC 1.17.1.8). Catalysed by 4-hydroxy-tetrahydrodipicolinate reductase: PX52LOC_00139.
5) 2,3,4,5-Tetrahydrodipicolinate => LL-2,6-Diaminoheptanedioate. LL-2,6-Diaminoheptanedioate + 2-Oxoglutarate <=> 2,3,4,5-Tetrahydrodipicolinate + L-Glutamate + H2O (R07613, EC 2.6.1.83). Catalysed by LL-diaminopimelate aminotransferase: PX52LOC_08158.
6) LL-2,6-Diaminoheptanedioate <=> meso-2,6-Diaminoheptanedioate (R02735, EC 5.1.1.7). Catalysed by diaminopimelate epimerase: PX52LOC_04191.
7) meso-2,6-Diaminoheptanedioate => L-Lysine. meso-2,6-Diaminoheptanedioate <=> L-Lysine + CO2 (R00451, EC 4.1.1.20). Catalysed by diaminopimelate decarboxylase: PX52LOC_02930.

Shikimate pathway, phosphoenolpyruvate + erythrose-4P => chorismate (module M00022, complete in this genome):
1) Phosphoenolpyruvate + D-Erythrose 4-phosphate => 2-Dehydro-3-deoxy-D-arabino-heptonate 7-phosphate. Phosphoenolpyruvate + D-Erythrose 4-phosphate + H2O <=> 2-Dehydro-3-deoxy-D-arabino-heptonate 7-phosphate + Orthophosphate (R01826, EC 2.5.1.54). Catalysed by 3-deoxy-7-phosphoheptulonate synthase: PX52LOC_03428; 3-deoxy-7-phosphoheptulonate synthase: aroF (PX52LOC_04233), PX52LOC_08149.
2) 2-Dehydro-3-deoxy-D-arabino-heptonate 7-phosphate => 3-Dehydroquinate. 2-Dehydro-3-deoxy-D-arabino-heptonate 7-phosphate <=> 3-Dehydroquinate + Orthophosphate (R03083, EC 4.2.3.4). Catalysed by 3-dehydroquinate synthase: aroB (PX52LOC_02695).
3) 3-Dehydroquinate => 3-Dehydroshikimate. 3-Dehydroquinate <=> 3-Dehydroshikimate + H2O (R03084, EC 4.2.1.10). Catalysed by 3-dehydroquinate dehydratase / shikimate dehydrogenase: PX52LOC_02783.
4) 3-Dehydroshikimate => Shikimate. Shikimate + NADP+ <=> 3-Dehydroshikimate + NADPH + H+ (R02413, EC 1.1.1.25). Catalysed by 3-dehydroquinate dehydratase / shikimate dehydrogenase: PX52LOC_02783.
5) Shikimate => Shikimate 3-phosphate. ATP + Shikimate <=> ADP + Shikimate 3-phosphate (R02412, EC 2.7.1.71). Catalysed by shikimate kinase: PX52LOC_02782.
6) Shikimate 3-phosphate => 5-O-(1-Carboxyvinyl)-3-phosphoshikimate. Phosphoenolpyruvate + Shikimate 3-phosphate <=> Orthophosphate + 5-O-(1-Carboxyvinyl)-3-phosphoshikimate (R03460, EC 2.5.1.19). Catalysed by 3-phosphoshikimate 1-carboxyvinyltransferase: aroA (PX52LOC_01287).
7) 5-O-(1-Carboxyvinyl)-3-phosphoshikimate => Chorismate. 5-O-(1-Carboxyvinyl)-3-phosphoshikimate <=> Chorismate + Orthophosphate (R01714, EC 4.2.3.5). Catalysed by chorismate synthase: PX52LOC_05195.

Glycolysis, core module involving three-carbon compounds (module M00002, complete in this genome):
1) Glycerone phosphate <=> D-Glyceraldehyde 3-phosphate. D-Glyceraldehyde 3-phosphate <=> Glycerone phosphate (R01015, EC 5.3.1.1). Catalysed by triosephosphate isomerase (TIM): PX52LOC_04232.
2) D-Glyceraldehyde 3-phosphate <=> 3-Phospho-D-glyceroyl phosphate. D-Glyceraldehyde 3-phosphate + Orthophosphate + NAD+ <=> 3-Phospho-D-glyceroyl phosphate + NADH + H+ (R01061, EC 1.2.1.12). Catalysed by glyceraldehyde 3-phosphate dehydrogenase (phosphorylating): PX52LOC_01074.
3) 3-Phospho-D-glyceroyl phosphate <=> 3-Phospho-D-glycerate. ATP + 3-Phospho-D-glycerate <=> ADP + 3-Phospho-D-glyceroyl phosphate (R01512, EC 2.7.2.3). Catalysed by phosphoglycerate kinase: pgk (PX52LOC_01073).
4) 3-Phospho-D-glycerate <=> 2-Phospho-D-glycerate. 2-Phospho-D-glycerate <=> 3-Phospho-D-glycerate (R01518, EC 5.4.2.12). Catalysed by 2,3-bisphosphoglycerate-independent phosphoglycerate mutase: PX52LOC_01457, PX52LOC_08202.
5) 2-Phospho-D-glycerate <=> Phosphoenolpyruvate. 2-Phospho-D-glycerate <=> Phosphoenolpyruvate + H2O (R00658, EC 4.2.1.11). Catalysed by enolase 1/2/3: PX52LOC_07155.
6) Phosphoenolpyruvate => Pyruvate. ATP + Pyruvate <=> ADP + Phosphoenolpyruvate (R00200, EC 2.7.1.40). Catalysed by pyruvate kinase: pyk (PX52LOC_07406).

Ornithine biosynthesis, glutamate => ornithine (module M00028, complete in this genome):
1) L-Glutamate => N-Acetyl-L-glutamate. Acetyl-CoA + L-Glutamate <=> CoA + N-Acetyl-L-glutamate (R00259, EC 2.3.1.1). Catalysed by glutamate N-acetyltransferase / amino-acid N-acetyltransferase: PX52LOC_00576; amino-acid N-acetyltransferase: argA (PX52LOC_06020).
2) N-Acetyl-L-glutamate => N-Acetyl-L-glutamate 5-phosphate. ATP + N-Acetyl-L-glutamate <=> ADP + N-Acetyl-L-glutamate 5-phosphate (R02649, EC 2.7.2.8). Catalysed by acetylglutamate kinase: argB (PX52LOC_03528).
3) N-Acetyl-L-glutamate 5-phosphate => N-Acetyl-L-glutamate 5-semialdehyde. N-Acetyl-L-glutamate 5-semialdehyde + Orthophosphate + NADP+ <=> N-Acetyl-L-glutamate 5-phosphate + NADPH + H+ (R03443, EC 1.2.1.38). Catalysed by N-acetyl-gamma-glutamyl-phosphate reductase: PX52LOC_06602.
4) N-Acetyl-L-glutamate 5-semialdehyde => N-Acetylornithine. N-Acetylornithine + 2-Oxoglutarate <=> N-Acetyl-L-glutamate 5-semialdehyde + L-Glutamate (R02283, EC 2.6.1.11). Catalysed by acetylornithine/N-succinyldiaminopimelate aminotransferase: PX52LOC_03529.
5) N-Acetylornithine => L-Ornithine. N-Acetylornithine + L-Glutamate <=> L-Ornithine + N-Acetyl-L-glutamate (R02282, EC 2.3.1.35). Catalysed by glutamate N-acetyltransferase / amino-acid N-acetyltransferase: PX52LOC_00576.

Pentose phosphate pathway, non-oxidative phase, fructose-6P => ribose-5P (module M00007, complete in this genome):
1) D-Fructose 6-phosphate + D-Glyceraldehyde 3-phosphate <=> D-Erythrose 4-phosphate + D-Xylulose 5-phosphate (R01067, EC 2.2.1.1). Catalysed by transketolase: tkt (PX52LOC_04046).
2) D-Erythrose 4-phosphate + D-Fructose 6-phosphate <=> Sedoheptulose 7-phosphate + D-Glyceraldehyde 3-phosphate. Sedoheptulose 7-phosphate + D-Glyceraldehyde 3-phosphate <=> D-Erythrose 4-phosphate + D-Fructose 6-phosphate (R08575, EC 2.2.1.2). Catalysed by transaldolase: PX52LOC_08210.
3) Sedoheptulose 7-phosphate + D-Glyceraldehyde 3-phosphate <=> D-Ribose 5-phosphate + D-Xylulose 5-phosphate (R01641, EC 2.2.1.1). Catalysed by transketolase: tkt.
4) D-Xylulose 5-phosphate <=> D-Ribulose 5-phosphate. D-Ribulose 5-phosphate <=> D-Xylulose 5-phosphate (R01529, EC 5.1.3.1). Catalysed by ribulose-phosphate 3-epimerase: rpe (PX52LOC_05124), PX52LOC_07276.
5) D-Ribulose 5-phosphate <=> D-Ribose 5-phosphate. D-Ribose 5-phosphate <=> D-Ribulose 5-phosphate (R01056, EC 5.3.1.6). Catalysed by ribose 5-phosphate isomerase A: PX52LOC_00239; ribose 5-phosphate isomerase B: rpiB (PX52LOC_03033).

Citrate cycle, first carbon oxidation, oxaloacetate => 2-oxoglutarate (module M00010, complete in this genome):
1) Oxaloacetate + Acetyl-CoA => Citrate. Citrate + CoA <=> Acetyl-CoA + H2O + Oxaloacetate (R00351, EC 2.3.3.1, 2.3.3.5). Catalysed by citrate synthase: PX52LOC_00754.
2) Citrate => Isocitrate. Citrate <=> cis-Aconitate + H2O (R01325, EC 4.2.1.3). Catalysed by aconitate hydratase: acnA (PX52LOC_08170). Then: Isocitrate <=> cis-Aconitate + H2O (R01900, EC 4.2.1.3). Catalysed by aconitate hydratase: acnA. Alternatively: Citrate <=> Isocitrate (R01324, EC 4.2.1.3). Catalysed by aconitate hydratase: acnA.
3) Isocitrate => 2-Oxoglutarate. Isocitrate + NADP+ <=> Oxalosuccinate + NADPH + H+ (R01899, EC 1.1.1.42). Catalysed by isocitrate dehydrogenase: PX52LOC_01084. Then: Oxalosuccinate <=> 2-Oxoglutarate + CO2 (R00268, EC 1.1.1.42). Catalysed by isocitrate dehydrogenase: PX52LOC_01084. Alternatively: Isocitrate + NADP+ <=> 2-Oxoglutarate + CO2 + NADPH + H+ (R00267, EC 1.1.1.42). Catalysed by isocitrate dehydrogenase: PX52LOC_01084. Alternatively: Isocitrate + NAD+ <=> 2-Oxoglutarate + CO2 + NADH + H+ (R00709, EC 1.1.1.41). Catalysed by isocitrate dehydrogenase (NAD+): PX52LOC_05439, PX52LOC_05448.

Proline biosynthesis, glutamate => proline (module M00015, complete in this genome):
1) L-Glutamate => L-Glutamyl 5-phosphate. ATP + L-Glutamate <=> ADP + L-Glutamyl 5-phosphate (R00239, EC 2.7.2.11). Catalysed by glutamate 5-kinase: proB (PX52LOC_03957).
2) L-Glutamyl 5-phosphate => L-Glutamate 5-semialdehyde. L-Glutamate 5-semialdehyde + Orthophosphate + NADP+ <=> L-Glutamyl 5-phosphate + NADPH + H+ (R03313, EC 1.2.1.41). Catalysed by glutamate-5-semialdehyde dehydrogenase: PX52LOC_04281.
3) L-Glutamate 5-semialdehyde => (S)-1-Pyrroline-5-carboxylate. L-Glutamate 5-semialdehyde <=> (S)-1-Pyrroline-5-carboxylate + H2O (R03314). Non-enzymatic.
4) (S)-1-Pyrroline-5-carboxylate => L-Proline. L-Proline + NADP+ <=> (S)-1-Pyrroline-5-carboxylate + NADPH + H+ (R01251, EC 1.5.1.2). Catalysed by pyrroline-5-carboxylate reductase: proC (PX52LOC_01449).

Arginine biosynthesis, ornithine => arginine (module M00844, complete in this genome):
1) Carbamoyl phosphate + L-Ornithine => L-Citrulline. Carbamoyl phosphate + L-Ornithine <=> Orthophosphate + L-Citrulline (R01398, EC 2.1.3.3). Catalysed by ornithine carbamoyltransferase: argF (PX52LOC_03530).
2) L-Citrulline + L-Aspartate => N-(L-Arginino)succinate. ATP + L-Citrulline + L-Aspartate <=> AMP + Diphosphate + N-(L-Arginino)succinate (R01954, EC 6.3.4.5). Catalysed by argininosuccinate synthase: argG (PX52LOC_06036).
3) N-(L-Arginino)succinate => L-Arginine + Fumarate. N-(L-Arginino)succinate <=> Fumarate + L-Arginine (R01086, EC 4.3.2.1). Catalysed by argininosuccinate lyase: argH (PX52LOC_02927).

Cysteine biosynthesis, serine => cysteine (module M00021, complete in this genome):
1) L-Serine => O-Acetyl-L-serine. L-Serine + Acetyl-CoA <=> O-Acetyl-L-serine + CoA (R00586, EC 2.3.1.30). Catalysed by serine O-acetyltransferase: PX52LOC_01083.
2) O-Acetyl-L-serine + Hydrogen sulfide => L-Cysteine. O-Acetyl-L-serine + Hydrogen sulfide <=> L-Cysteine + Acetate (R00897, EC 2.5.1.47). Catalysed by cysteine synthase: PX52LOC_03132, cysK (PX52LOC_04312).

Cysteine biosynthesis, homocysteine + serine => cysteine (module M00338, complete in this genome):
1) L-Serine + L-Homocysteine => L-Cystathionine. L-Serine + L-Homocysteine <=> L-Cystathionine + H2O (R01290, EC 4.2.1.22). Catalysed by cystathionine beta-synthase: PX52LOC_03294, PX52LOC_04086.
2) L-Cystathionine => L-Cysteine. L-Cystathionine + H2O <=> L-Cysteine + Ammonia + 2-Oxobutanoate (R01001, EC 4.4.1.1). Catalysed by cystathionine gamma-lyase: PX52LOC_03295.

Histidine biosynthesis, PRPP => histidine (module M00026, partly present):
1) 5-Phospho-alpha-D-ribose 1-diphosphate => 1-(5-Phospho-D-ribosyl)-ATP. 1-(5-Phospho-D-ribosyl)-ATP + Diphosphate <=> ATP + 5-Phospho-alpha-D-ribose 1-diphosphate (R01071, EC 2.4.2.17). Catalysed by ATP phosphoribosyltransferase: PX52LOC_07490.
2) 1-(5-Phospho-D-ribosyl)-ATP => Phosphoribosyl-AMP. Reaction R04035. No gene is listed for this step.
3) Phosphoribosyl-AMP => 5-(5-Phospho-D-ribosylaminoformimino)-1-(5-phosphoribosyl)-imidazole-4-carboxamide. Phosphoribosyl-AMP + H2O <=> 5-(5-Phospho-D-ribosylaminoformimino)-1-(5-phosphoribosyl)-imidazole-4-carboxamide (R04037, EC 3.5.4.19). Catalysed by phosphoribosyl-AMP cyclohydrolase: PX52LOC_02070.
4) 5-(5-Phospho-D-ribosylaminoformimino)-1-(5-phosphoribosyl)-imidazole-4-carboxamide <=> N-(5'-Phospho-D-1'-ribulosylformimino)-5-amino-1-(5''-phospho-D-ribosyl)-4-imidazolecarboxamide (R04640, EC 5.3.1.16). Catalysed by phosphoribosylformimino-5-aminoimidazole carboxamide ribotide isomerase: hisA_1 (PX52LOC_00436), hisA_2 (PX52LOC_04179).
5) N-(5'-Phospho-D-1'-ribulosylformimino)-5-amino-1-(5''-phospho-D-ribosyl)-4-imidazolecarboxamide => D-erythro-1-(Imidazol-4-yl)glycerol 3-phosphate. N-(5'-Phospho-D-1'-ribulosylformimino)-5-amino-1-(5''-phospho-D-ribosyl)-4-imidazolecarboxamide + L-Glutamine <=> D-erythro-1-(Imidazol-4-yl)glycerol 3-phosphate + 1-(5'-Phosphoribosyl)-5-amino-4-imidazolecarboxamide + L-Glutamate (R04558, EC 4.3.2.10). Catalysed by imidazole glycerol-phosphate synthase subunit HisF: PX52LOC_05080; imidazole glycerol-phosphate synthase subunit HisH: hisH (PX52LOC_02780).
6) D-erythro-1-(Imidazol-4-yl)glycerol 3-phosphate => 3-(Imidazol-4-yl)-2-oxopropyl phosphate. D-erythro-1-(Imidazol-4-yl)glycerol 3-phosphate <=> 3-(Imidazol-4-yl)-2-oxopropyl phosphate + H2O (R03457, EC 4.2.1.19). Catalysed by imidazoleglycerol-phosphate dehydratase: PX52LOC_01063.
7) 3-(Imidazol-4-yl)-2-oxopropyl phosphate => L-Histidinol phosphate. L-Histidinol phosphate + 2-Oxoglutarate <=> 3-(Imidazol-4-yl)-2-oxopropyl phosphate + L-Glutamate (R03243, EC 2.6.1.9). Catalysed by histidinol-phosphate aminotransferase: hisC (PX52LOC_01065).
8) L-Histidinol phosphate => L-Histidinol. L-Histidinol phosphate + H2O <=> L-Histidinol + Orthophosphate (R03013, EC 3.1.3.15). Catalysed by histidinol-phosphatase: PX52LOC_06460.
9) L-Histidinol => L-Histidinal. L-Histidinol + NAD+ <=> L-Histidinal + NADH + H+ (R03012, EC 1.1.1.23). Catalysed by histidinol dehydrogenase: PX52LOC_01070.
10) L-Histidinal => L-Histidine. L-Histidinal + H2O + NAD+ <=> L-Histidine + NADH + H+ (R01163, EC 1.1.1.23). Catalysed by histidinol dehydrogenase: PX52LOC_01070.

Tryptophan biosynthesis, chorismate => tryptophan (module M00023, partly present):
1) Chorismate => Anthranilate. Chorismate + Ammonia <=> Anthranilate + Pyruvate + H2O (R00985, EC 4.1.3.27). Catalysed by anthranilate synthase component I: trpE (PX52LOC_01427). Alternatively: Chorismate + L-Glutamine <=> Anthranilate + Pyruvate + L-Glutamate (R00986, EC 4.1.3.27). Catalysed by anthranilate synthase component I: trpE.
2) Anthranilate => N-(5-Phospho-D-ribosyl)anthranilate. N-(5-Phospho-D-ribosyl)anthranilate + Diphosphate <=> Anthranilate + 5-Phospho-alpha-D-ribose 1-diphosphate (R01073, EC 2.4.2.18). Catalysed by anthranilate phosphoribosyltransferase: trpD (PX52LOC_05299).
3) N-(5-Phospho-D-ribosyl)anthranilate <=> 1-(2-Carboxyphenylamino)-1-deoxy-D-ribulose 5-phosphate (R03509, EC 5.3.1.24). Catalysed by phosphoribosylanthranilate isomerase: PX52LOC_06462.
4) 1-(2-Carboxyphenylamino)-1-deoxy-D-ribulose 5-phosphate => Indoleglycerol phosphate. 1-(2-Carboxyphenylamino)-1-deoxy-D-ribulose 5-phosphate <=> Indoleglycerol phosphate + CO2 + H2O (R03508, EC 4.1.1.48). Catalysed by indole-3-glycerol phosphate synthase: PX52LOC_07397.
5) Indoleglycerol phosphate => L-Tryptophan. L-Serine + Indoleglycerol phosphate <=> L-Tryptophan + D-Glyceraldehyde 3-phosphate + H2O (R02722, EC 4.2.1.20). Catalysed by tryptophan synthase alpha chain: PX52LOC_02129; tryptophan synthase beta chain: trpB (PX52LOC_06811).

Methionine biosynthesis, aspartate => homoserine => methionine (module M00017, partly present):
1) L-Aspartate => 4-Phospho-L-aspartate. Reaction R00480 (PX52LOC_05476), as in step 1 of module M00527.
2) 4-Phospho-L-aspartate => L-Aspartate 4-semialdehyde. Reaction R02291 (PX52LOC_01289), as in step 2 of module M00527.
3) L-Aspartate 4-semialdehyde => L-Homoserine. L-Homoserine + NAD+ <=> L-Aspartate 4-semialdehyde + NADH + H+ (R01773, EC 1.1.1.3). Catalysed by homoserine dehydrogenase: PX52LOC_02715. Alternatively: L-Homoserine + NADP+ <=> L-Aspartate 4-semialdehyde + NADPH + H+ (R01775, EC 1.1.1.3). Catalysed by homoserine dehydrogenase: PX52LOC_02715.
4) L-Homoserine => O-Succinyl-L-homoserine. Reaction R01777. No gene is listed for this step.
5) O-Succinyl-L-homoserine => L-Cystathionine. Reaction R03260. No gene is listed for this step.
6) From the product of step 3: L-Homoserine => O-Phospho-L-homoserine. Reaction R01771. No gene is listed for this step.
7) O-Phospho-L-homoserine => L-Cystathionine. Reaction R13363. No gene is listed for this step.
8) L-Cystathionine => L-Homocysteine. Reaction R01286. No gene is listed for this step.
9) L-Homocysteine => L-Methionine. 5-Methyltetrahydrofolate + L-Homocysteine <=> Tetrahydrofolate + L-Methionine (R00946, EC 2.1.1.13). Catalysed by 5-methyltetrahydrofolate--homocysteine methyltransferase: metH (PX52LOC_06769).

Further reactions:
N-Succinyl-2-L-amino-6-oxoheptanedioate => N-Succinyl-LL-2,6-diaminoheptanedioate. N-Succinyl-LL-2,6-diaminoheptanedioate + 2-Oxoglutarate <=> N-Succinyl-2-L-amino-6-oxoheptanedioate + L-Glutamate (R04475, EC 2.6.1.17). Catalysed by acetylornithine/N-succinyldiaminopimelate aminotransferase: PX52LOC_03529.
L-Threonine => 2-Oxobutanoate. L-Threonine <=> 2-Oxobutanoate + Ammonia (R00996, EC 4.3.1.19). Catalysed by threonine dehydratase: ilvA (PX52LOC_02865).
L-Methionine => S-Adenosyl-L-methionine. Orthophosphate + Diphosphate + S-Adenosyl-L-methionine <=> ATP + L-Methionine + H2O (R00177, EC 2.5.1.6). Catalysed by S-adenosylmethionine synthetase: PX52LOC_06773.
S-Adenosyl-L-homocysteine => S-Ribosyl-L-homocysteine. S-Adenosyl-L-homocysteine + H2O <=> S-Ribosyl-L-homocysteine + Adenine (R00194, EC 3.2.2.9). Catalysed by adenosylhomocysteine nucleosidase: mqnB (PX52LOC_02172).
O-Phospho-L-homoserine => L-Threonine. O-Phospho-L-homoserine + H2O <=> L-Threonine + Orthophosphate (R01466, EC 4.2.3.1). Catalysed by threonine synthase: thrC (PX52LOC_00141), PX52LOC_01298, PX52LOC_02569.
D-Fructose 6-phosphate <=> D-Fructose 1,6-bisphosphate. ATP + D-Fructose 6-phosphate <=> ADP + D-Fructose 1,6-bisphosphate (R00756, EC 2.7.1.11). Catalysed by 6-phosphofructokinase 1: PX52LOC_07470; ATP-dependent phosphofructokinase / diphosphate-dependent phosphofructokinase: PX52LOC_00875.
(R)-2-Methylmalate => 2-Methylmaleate. (R)-2-Methylmalate <=> 2-Methylmaleate + H2O (R03896, EC 4.2.1.35). Catalysed by 3-isopropylmalate/(R)-2-methylmalate dehydratase large subunit: PX52LOC_02653; 3-isopropylmalate/(R)-2-methylmalate dehydratase small subunit: PX52LOC_01254.
2-Methylmaleate => D-erythro-3-Methylmalate. 2-Methylmaleate + H2O <=> D-erythro-3-Methylmalate (R03898, EC 4.2.1.35). Catalysed by 3-isopropylmalate/(R)-2-methylmalate dehydratase large subunit: PX52LOC_02653; 3-isopropylmalate/(R)-2-methylmalate dehydratase small subunit: PX52LOC_01254.
3-Phospho-D-glycerate <=> 3-Phosphonooxypyruvate. 3-Phospho-D-glycerate + NAD+ <=> 3-Phosphonooxypyruvate + NADH + H+ (R01513, EC 1.1.1.95). Catalysed by D-3-phosphoglycerate dehydrogenase / 2-oxoglutarate reductase: PX52LOC_02787, PX52LOC_06022.
Chorismate <=> Prephenate (R01715, EC 5.4.99.5). Catalysed by chorismate mutase / prephenate dehydratase: PX52LOC_04186.
Prephenate => Phenylpyruvate. Prephenate <=> Phenylpyruvate + H2O + CO2 (R01373, EC 4.2.1.51). Catalysed by chorismate mutase / prephenate dehydratase: PX52LOC_04186.
Phenylpyruvate => L-Phenylalanine. L-Phenylalanine + 2-Oxoglutarate <=> Phenylpyruvate + L-Glutamate (R00694, EC 2.6.1.1, 2.6.1.9). Catalysed by aspartate aminotransferase: PX52LOC_01391, PX52LOC_07426; histidinol-phosphate aminotransferase: hisC.
3-(4-Hydroxyphenyl)pyruvate => L-Tyrosine. L-Tyrosine + 2-Oxoglutarate <=> 3-(4-Hydroxyphenyl)pyruvate + L-Glutamate (R00734, EC 2.6.1.1, 2.6.1.9). Catalysed by aspartate aminotransferase: PX52LOC_01391, PX52LOC_07426; histidinol-phosphate aminotransferase: hisC.
L-Arogenate => L-Phenylalanine. L-Arogenate <=> L-Phenylalanine + H2O + CO2 (R00691, EC 4.2.1.51). Catalysed by chorismate mutase / prephenate dehydratase: PX52LOC_04186.
D-Ribose 5-phosphate => 5-Phospho-alpha-D-ribose 1-diphosphate. ATP + D-Ribose 5-phosphate <=> AMP + 5-Phospho-alpha-D-ribose 1-diphosphate (R01049, EC 2.7.6.1). Catalysed by ribose-phosphate pyrophosphokinase: PX52LOC_03466.
Pyruvate => Oxaloacetate. ATP + Pyruvate + HCO3- <=> ADP + Orthophosphate + Oxaloacetate (R00344, EC 6.4.1.1). Catalysed by pyruvate carboxylase: PX52LOC_05454.
3-Methyl-2-oxobutanoic acid => alpha-Isopropylmalate. alpha-Isopropylmalate + CoA <=> Acetyl-CoA + 3-Methyl-2-oxobutanoic acid + H2O (R01213, EC 2.3.3.13). Catalysed by 2-isopropylmalate synthase: PX52LOC_05037, PX52LOC_05139.
alpha-Isopropylmalate => (2R,3S)-3-Isopropylmalate. (2R,3S)-3-Isopropylmalate <=> alpha-Isopropylmalate (R10170, EC 4.2.1.33). Catalysed by 3-isopropylmalate/(R)-2-methylmalate dehydratase large subunit: PX52LOC_02653; 3-isopropylmalate/(R)-2-methylmalate dehydratase small subunit: PX52LOC_01254.
L-Aspartate <=> Oxaloacetate. L-Aspartate + 2-Oxoglutarate <=> Oxaloacetate + L-Glutamate (R00355, EC 2.6.1.1). Catalysed by aspartate aminotransferase: PX52LOC_01391, PX52LOC_07426.
L-Aspartate => L-Asparagine. ATP + L-Aspartate + L-Glutamine + H2O <=> AMP + Diphosphate + L-Asparagine + L-Glutamate (R00578, EC 6.3.5.4). Catalysed by asparagine synthase (glutamine-hydrolysing): PX52LOC_00379, asnB (PX52LOC_01562), PX52LOC_07197.
L-Glutamate => L-Glutamine. ATP + L-Glutamate + Ammonia <=> ADP + Orthophosphate + L-Glutamine (R00253, EC 6.3.1.2). Catalysed by glutamine synthetase: glnA (PX52LOC_00090), PX52LOC_02610.
L-Glutamine => L-Glutamate. 2 L-Glutamate + NADP+ <=> L-Glutamine + 2-Oxoglutarate + NADPH + H+ (R00114, EC 1.4.1.13). Catalysed by glutamate synthase (NADPH) small chain: gltD (PX52LOC_07473).
L-Threonine <=> Glycine. L-Threonine <=> Glycine + Acetaldehyde (R00751, EC 4.1.2.48). Catalysed by threonine aldolase: PX52LOC_05193.
Glycine <=> L-Serine. 5,10-Methylenetetrahydrofolate + Glycine + H2O <=> Tetrahydrofolate + L-Serine (R00945, EC 2.1.2.1). Catalysed by glycine hydroxymethyltransferase: glyA (PX52LOC_04217).
L-Serine => Pyruvate. L-Serine <=> Pyruvate + Ammonia (R00220, EC 4.3.1.17, 4.3.1.19). Catalysed by L-serine dehydratase: PX52LOC_03429; threonine dehydratase: ilvA.
(S)-1-Pyrroline-5-carboxylate => L-Proline. L-Proline + NAD+ <=> (S)-1-Pyrroline-5-carboxylate + NADH + H+ (R01248, EC 1.5.1.2). Catalysed by pyrroline-5-carboxylate reductase: proC.
O-Phospho-L-serine => L-Cysteine. O-Phospho-L-serine + Hydrogen sulfide <=> L-Cysteine + Orthophosphate (R07274, EC 2.5.1.47). Catalysed by cysteine synthase: PX52LOC_03132, cysK.
L-Histidinol => L-Histidine. L-Histidinol + 2 NAD+ + H2O <=> L-Histidine + 2 NADH + 2 H+ (R01158, EC 1.1.1.23). Catalysed by histidinol dehydrogenase: PX52LOC_01070.
L-Leucine <=> 4-Methyl-2-oxopentanoate. L-Leucine + 2-Oxoglutarate <=> 4-Methyl-2-oxopentanoate + L-Glutamate (R01090, EC 2.6.1.42). Catalysed by branched-chain amino acid aminotransferase: PX52LOC_02721, ilvE_2.

Modules complete in this genome:
Lysine biosynthesis, DAP aminotransferase pathway, aspartate => lysine (M00527)
Valine/isoleucine biosynthesis, pyruvate => valine / 2-oxobutanoate => isoleucine (M00019)
Cysteine biosynthesis, serine => cysteine (M00021)
Shikimate pathway, phosphoenolpyruvate + erythrose-4P => chorismate (M00022)
Ornithine biosynthesis, glutamate => ornithine (M00028)
Cysteine biosynthesis, homocysteine + serine => cysteine (M00338)
Citrate cycle, first carbon oxidation, oxaloacetate => 2-oxoglutarate (M00010)
Glycolysis, core module involving three-carbon compounds (M00002)
PRPP biosynthesis, ribose-5P => PRPP (M00005)
Pentose phosphate pathway, non-oxidative phase, fructose-6P => ribose-5P (M00007)
Proline biosynthesis, glutamate => proline (M00015)
Isoleucine biosynthesis, threonine => 2-oxobutanoate => isoleucine (M00570)
Arginine biosynthesis, ornithine => arginine (M00844)
